Sphingolipid metabolism - Pseudomonas aeruginosa B136-33
KEGG pathway psg00600
Organism: Pseudomonas aeruginosa B136-33 (Prokaryotes > Bacteria > other Gammaproteobacteria > Pseudomonas)
Projected from a reference pathway through KEGG orthologs, so not all of it need apply to this organism.
Class: Metabolism > Lipid metabolism

## Reactions
N-Acylsphingosine => Sphingosine. N-Acylsphingosine + H2O <=> Fatty acid + Sphingosine (R01494, EC 3.5.1.23). Catalysed by neutral ceramidase: G655_21130.
Dihydroceramide => Sphinganine. Dihydroceramide + H2O <=> Fatty acid + Sphinganine (R06518, EC 3.5.1.23). Catalysed by neutral ceramidase: G655_21130.
Phytoceramide => Phytosphingosine. Phytoceramide + H2O <=> Fatty acid + Phytosphingosine (R06528, EC 3.5.1.23). Catalysed by neutral ceramidase: G655_21130.
Sulfatide => Galactosylceramide. Sulfatide + H2O <=> Galactosylceramide + Sulfate (R04856, EC 3.1.6.1). Catalysed by arylsulfatase: G655_00925.
